Glycerophospholipid metabolism - Microbacterium sp. 1.5R
KEGG pathway micr00564
Organism: Microbacterium sp. 1.5R (Prokaryotes > Bacteria > Actinomycetota > Microbacterium)
The steps and any description are KEGG's general ones. This genome's genes are matched to them by orthology.
Class: Metabolism > Lipid metabolism

## Reactions
  Phosphatidate => CDP-diacylglycerol. CTP + Phosphatidate <=> Diphosphate + CDP-diacylglycerol (R01799, EC 2.7.7.41). Catalysed by phosphatidate cytidylyltransferase: BMW26_07940.
  1,2-Diacyl-sn-glycerol => Phosphatidate. ATP + 1,2-Diacyl-sn-glycerol <=> ADP + Phosphatidate (R02240, EC 2.7.1.107). Catalysed by diacylglycerol kinase (ATP): BMW26_08960, BMW26_09135.
  Phosphatidylcholine => Choline phosphate + 1,2-Diacyl-sn-glycerol. Phosphatidylcholine + H2O <=> 1,2-Diacyl-sn-glycerol + Choline phosphate (R01312, EC 3.1.4.3). Catalysed by phospholipase C: BMW26_17280.
  sn-Glycero-3-phosphocholine => sn-Glycerol 3-phosphate + Choline. sn-Glycero-3-phosphocholine + H2O <=> Choline + sn-Glycerol 3-phosphate (R01030, EC 3.1.4.46). Catalysed by glycerophosphoryl diester phosphodiesterase: BMW26_04295, BMW26_08370.
  sn-Glycerol 3-phosphate <=> Glycerone phosphate. sn-Glycerol 3-phosphate + NAD+ <=> Glycerone phosphate + NADH + H+ (R00842, EC 1.1.1.94). Catalysed by glycerol-3-phosphate dehydrogenase (NAD(P)+): BMW26_07580.
  1-Acyl-sn-glycerol 3-phosphate => Phosphatidate. Phosphatidate + CoA <=> 1-Acyl-sn-glycerol 3-phosphate + Acyl-CoA (R02241, EC 2.3.1.51). Catalysed by 1-acyl-sn-glycerol-3-phosphate acyltransferase: BMW26_06820, BMW26_10720.
  sn-Glycerol 3-phosphate <=> Glycerone phosphate. sn-Glycerol 3-phosphate + NADP+ <=> Glycerone phosphate + NADPH + H+ (R00844, EC 1.1.1.94). Catalysed by glycerol-3-phosphate dehydrogenase (NAD(P)+): BMW26_07580.
  sn-Glycerol 3-phosphate <=> Glycerone phosphate. sn-Glycerol 3-phosphate + FAD <=> Glycerone phosphate + FADH2 (R00848, EC 1.1.5.3). Catalysed by glycerol-3-phosphate dehydrogenase: BMW26_07715, BMW26_08975.
  sn-Glycerol 3-phosphate => CDP-glycerol. CTP + sn-Glycerol 3-phosphate <=> Diphosphate + CDP-glycerol (R00856, EC 2.7.7.39). Catalysed by glycerol-3-phosphate cytidylyltransferase: BMW26_02515.
  Phosphatidylethanolamine => Ethanolamine phosphate + 1,2-Diacyl-sn-glycerol. Phosphatidylethanolamine + H2O <=> 1,2-Diacyl-sn-glycerol + Ethanolamine phosphate (R02052, EC 3.1.4.3). Catalysed by phospholipase C: BMW26_17280.
  sn-Glycero-3-phosphoethanolamine => Ethanolamine + sn-Glycerol 3-phosphate. sn-Glycero-3-phosphoethanolamine + H2O <=> Ethanolamine + sn-Glycerol 3-phosphate (R01470, EC 3.1.4.46). Catalysed by glycerophosphoryl diester phosphodiesterase: BMW26_04295, BMW26_08370.
  CDP-diacylglycerol => Phosphatidylglycerophosphate. CDP-diacylglycerol + sn-Glycerol 3-phosphate <=> CMP + Phosphatidylglycerophosphate (R01801, EC 2.7.8.5). Catalysed by CDP-diacylglycerol---glycerol-3-phosphate 3-phosphatidyltransferase: BMW26_07180.
  Phosphatidylglycerol => 1,2-Diacyl-sn-glycerol + 1,2-Diacyl-sn-glycerol. Phosphatidylglycerol + H2O <=> 1,2-Diacyl-sn-glycerol + sn-Glycerol 3-phosphate (R02027, EC 3.1.4.3). Catalysed by phospholipase C: BMW26_17280.
  Phosphatidylglycerol => Cardiolipin. 2 Phosphatidylglycerol <=> Cardiolipin + Glycerol (R07390, EC 2.7.8.-). Catalysed by cardiolipin synthase A/B: BMW26_02815, BMW26_15200.
